Path2Models BMID000000142157: Vitamin B6 metabolism
Organism: Corynebacterium pseudotuberculosis PAT10
9 reactions and 5 genes.
The model assigns no subsystems; reactions are grouped by the KEGG pathway of their KEGG reaction, so a group may be only a fragment of its pathway. Arrows are two-way because the pipeline did not curate directions.

- H(+) + pyridoxamine 5'-phosphate(1-) + ADP ⇌ ATP + pyridoxaminium(1+) in the intracellular. ATP:pyridoxal 5'-phosphotransferase (EC 2.7.1.35), encoded by CpPAT10_1524. KEGG R02493.
- H2O + pyridoxamine 5'-phosphate(1-) ⇌ pyridoxaminium(1+) + phosphate in the intracellular. pyridoxamine-5'-phosphate phosphohydrolase (EC 3.1.3.74), encoded by CpPAT10_1524. KEGG R02494.
- H(+) + pyridoxine 5'-phosphate(2-) + ADP ⇌ ATP + pyridoxine in the intracellular. ATP:pyridoxine 5'-phosphotransferase (EC 2.7.1.-, 2.7.1.35), encoded by CpPAT10_1524. KEGG R01909.
- H2O + pyridoxine 5'-phosphate(2-) ⇌ pyridoxine + phosphate in the intracellular. pyridoxine-5'-phosphate phosphohydrolase (EC 3.1.3.74), encoded by CpPAT10_1524. KEGG R01911.
- H2O + 4-(phosphonooxy)-L-threonine ⇌ 4-hydroxy-L-threonine + phosphate in the intracellular. O-Phospho-4-hydroxy-L-threonine phospho-lyase (adding water) (EC 4.2.3.1), encoded by CpPAT10_1477. KEGG R05086.
- 2-oxoglutarate + 4-(phosphonooxy)-L-threonine ⇌ (R)-3-hydroxy-2-oxo-4-(phosphonatoooxy)butanoate + L-glutamate in the intracellular. O-Phospho-4-hydroxy-L-threonine:2-oxoglutarate aminotransferase (EC 2.6.1.52), encoded by CpPAT10_0605. KEGG R05085.
- H(+) + pyridoxal 5'-phosphate + 3 H2O + L-glutamate + phosphate ⇌ D-ribulose 5-phosphate(2-) + L-glutamine zwitterion + D-glyceraldehyde 3-phosphate in the intracellular. Pyridoxal 5-phosphate synthase (EC 4.3.3.6), encoded by CpPAT10_0131 or CpPAT10_0130. KEGG R07456.
- H(+) + pyridoxal 5'-phosphate + ADP ⇌ ATP + pyridoxal in the intracellular. ATP:pyridoxal 5'-phosphotransferase (EC 2.7.1.35), encoded by CpPAT10_1524. KEGG R00174.
- pyridoxal + phosphate ⇌ pyridoxal 5'-phosphate + H2O in the intracellular. pyridoxal-5'-phosphate phosphohydrolase (EC 3.1.3.74), encoded by CpPAT10_1524. KEGG R00173.